Peptide metabolism in Loigolactobacillus coryniformis
Subsystem of Lactobacillus_coryniformis_subsp_coryniformis_CECT_5711 (opencobra/cobratoolbox), a genome-scale metabolic model of Loigolactobacillus coryniformis. It holds 18 reactions and 4 genes.

1. Hydrolysis of L-alanyl-L-aspartate (ALAASP1c)
   H2O + L-alanyl-L-aspartate ⇌ L-aspartate(1-) + L-alanine  (cytosol)
   Genes: (g.25201.CDS.2660 or g.25201.CDS.363) or g.25201.CDS.837 or g.25201.CDS.1652 or g.25201.CDS.1652

2. Hydrolysis of L-alanyl-L-glutamine (ALAGLN1c)
   H2O + L-alanyl-L-glutamine ⇌ L-glutamine + L-alanine  (cytosol)
   Genes: (g.25201.CDS.2660 or g.25201.CDS.363) or g.25201.CDS.837 or g.25201.CDS.1652 or g.25201.CDS.1652

3. Hydrolysis of L-alanyl-L-glutamate (ALAGLU1c)
   H2O + L-alanyl-L-glutamate ⇌ L-glutamate(1-) + L-alanine  (cytosol)
   Genes: (g.25201.CDS.363 or g.25201.CDS.2660) or g.25201.CDS.837 or g.25201.CDS.1652 or g.25201.CDS.1652

4. Hydrolysis of L-alanylglycine (ALAGLY1c)
   H2O + L-alanylglycine ⇌ L-alanine + Glycine  (cytosol)
   Genes: (g.25201.CDS.363 or g.25201.CDS.2660) or g.25201.CDS.837 or g.25201.CDS.1652 or g.25201.CDS.1652

5. Hydrolysis of L-alanyl-L-histidine (ALAHIS1c)
   H2O + L-alanyl-L-histidine ⇌ L-alanine + L-histidine  (cytosol)
   Genes: (g.25201.CDS.363 or g.25201.CDS.2660) or g.25201.CDS.837 or g.25201.CDS.1652 or g.25201.CDS.1652

6. Hydrolysis of L-alanyl-L-leucine (ALALEU1c)
   H2O + L-alanyl-L-leucine ⇌ L-alanine + L-leucine  (cytosol)
   Genes: (g.25201.CDS.2660 or g.25201.CDS.363) or g.25201.CDS.837 or g.25201.CDS.1652 or g.25201.CDS.1652

7. Hydrolysis of L-alanyl-L-threonine (ALATHR1c)
   H2O + L-alanyl-L-threonine ⇌ L-alanine + L-threonine  (cytosol)
   Genes: (g.25201.CDS.2660 or g.25201.CDS.363) or g.25201.CDS.837 or g.25201.CDS.1652 or g.25201.CDS.1652

8. Hydrolysis of L-methionyl-L-alanine (METALA1c)
   H2O + L-methionyl-L-alanine ⇌ L-alanine + L-methionine  (cytosol)
   Genes: (g.25201.CDS.2660 or g.25201.CDS.363) or g.25201.CDS.837 or g.25201.CDS.1652 or g.25201.CDS.1652

9. Hydrolysis of Glycyl-L-methionine (GLYMET1c)
   H2O + Glycyl-L-methionine ⇌ Glycine + L-methionine  (cytosol)
   Genes: (g.25201.CDS.363 or g.25201.CDS.2660) or g.25201.CDS.837 or g.25201.CDS.1652 or g.25201.CDS.1652

10. Hydrolysis of Glycyl-L-asparagine (GLYASN1c)
   H2O + Glycyl-L-asparagine ⇌ Glycine + L-asparagine  (cytosol)
   Genes: (g.25201.CDS.2660 or g.25201.CDS.363) or g.25201.CDS.837 or g.25201.CDS.1652 or g.25201.CDS.1652

11. Hydrolysis of Glycyl-L-aspartate (GLYASP1c)
   H2O + Glycyl-L-aspartate ⇌ L-aspartate(1-) + Glycine  (cytosol)
   Genes: (g.25201.CDS.363 or g.25201.CDS.2660) or g.25201.CDS.837 or g.25201.CDS.1652 or g.25201.CDS.1652

12. Hydrolysis of Glycyl-L-glutamine (GLYGLN1c)
   H2O + Glycyl-L-glutamine ⇌ L-glutamine + Glycine  (cytosol)
   Genes: (g.25201.CDS.2660 or g.25201.CDS.363) or g.25201.CDS.837 or g.25201.CDS.1652 or g.25201.CDS.1652

13. Hydrolysis of Glycyl-L-glutamate (GLYGLU1c)
   H2O + Glycyl-L-glutamate ⇌ L-glutamate(1-) + Glycine  (cytosol)
   Genes: (g.25201.CDS.363 or g.25201.CDS.2660) or g.25201.CDS.837 or g.25201.CDS.1652 or g.25201.CDS.1652

14. hydrolysis of Glycylleucine in the small intestine for cellular uptake (GLYLEUHYDROc), EC 3.4.11.2
   H2O + Glycylleucine ⇌ Glycine + L-leucine  (cytosol)
   Genes: (g.25201.CDS.2660 or g.25201.CDS.363) or g.25201.CDS.837 or g.25201.CDS.1652 or g.25201.CDS.1652

15. hydrolysis of glycylphenylalanine (GLYPHEHYc), EC 3.4.11.2, 3.4.13
   H2O + Glycylphenylalanine ⇌ Glycine + L-phenylalanine  (cytosol)
   Genes: (g.25201.CDS.2660 or g.25201.CDS.363) or g.25201.CDS.837 or g.25201.CDS.1652 or g.25201.CDS.1652

16. hydrolysis of Prolylglycine in the small intestine for cellular uptake (GLYPROPRO1c), EC 3.4.13.18
   H2O + Glycylproline ⇌ Glycine + L-proline  (cytosol)
   Genes: (g.25201.CDS.363 or g.25201.CDS.2660) or g.25201.CDS.837 or g.25201.CDS.1652 or g.25201.CDS.1652

17. Hydrolysis of Glycyl-L-tyrosine (GLYTYR1c)
   H2O + Glycyl-L-tyrosine ⇌ Glycine + L-tyrosine  (cytosol)
   Genes: (g.25201.CDS.2660 or g.25201.CDS.363) or g.25201.CDS.837 or g.25201.CDS.1652 or g.25201.CDS.1652

18. Gly-Cys aminopeptidase (AMPTASEGC)
   H2O + Gly-Cys → Glycine + L-cysteine  (cytosol)
   Genes: (g.25201.CDS.2660 or g.25201.CDS.363) or g.25201.CDS.837 or g.25201.CDS.1652 or g.25201.CDS.1652